Phenylalanine metabolism in Bacillus cereus VD102
Subsystem of AGORA2 Bacillus cereus VD102, a genome-scale metabolic model of Bacillus cereus VD102, version 2.01. It holds 16 reactions and 31 genes.

1. 3-deoxy-D-arabino-heptulosonate 7-phosphate synthetase (DDPA), EC 4.1.2.15
   D-Erythrose 4-phosphate + Water + Phosphoenolpyruvate => 2-Dehydro-3-deoxy-D-arabino-heptonate 7-phosphate + hydrogenphosphate  (cytosol)
   Genes: unknown gene and IIK_RS09855 and unknown gene

2. 3-dehydroquinate synthase (DHQS), EC 4.2.3.4
   2-Dehydro-3-deoxy-D-arabino-heptonate 7-phosphate => 3-Dehydroquinate + hydrogenphosphate  (cytosol)
   Genes: WP_000427695.1 or IIK_RS16520

3. 3-dehydroquinate dehydratase, irreversible (DHQTi), EC 4.2.1.10
   3-Dehydroquinate => 3-Dehydroshikimate + Water  (cytosol)
   Genes: IIK_RS03765 or WP_000757087.1

4. shikimate dehydrogenase (SHK3Dr), EC 1.1.1.25
   3-Dehydroshikimate + proton + Nicotinamide adenine dinucleotide phosphate - reduced <=> Nicotinamide adenine dinucleotide phosphate + Shikimate  (cytosol)
   Genes: IIK_RS03085 or WP_000812102.1

5. shikimate kinase (SHKK), EC 2.7.1.71
   ATP + Shikimate => ADP + proton + Shikimate 5-phosphate  (cytosol)
   Genes: 1053228.3.700_1.peg

6. 3-phosphoshikimate 1-carboxyvinyltransferase (PSCVT), EC 2.5.1.19
   Phosphoenolpyruvate + Shikimate 5-phosphate <=> 5-O-(1-Carboxyvinyl)-3-phosphoshikimate + hydrogenphosphate  (cytosol)
   Genes: 1053228.3.1966.peg

7. chorismate synthase (CHORS), EC 4.2.3.5
   5-O-(1-Carboxyvinyl)-3-phosphoshikimate => chorismate + hydrogenphosphate  (cytosol)
   Genes: 1053228.3.1963_9.peg or 1053228.3.3341_9.peg

8. chorismate mutase (CHORM), EC 5.4.99.5
   chorismate => Prephenate  (cytosol)
   Genes: 1053228.3.1962_10.peg

9. L-arogenate:2-oxoglutarate aminotransferase (LARGNAT), EC 2.6.1.57
   L-Arogenate + Oxaloacetate <=> L-aspartate + Prephenate  (cytosol)
   Genes: 1053228.3.1214_21.peg or 1053228.3.1873_21.peg or 1053228.3.1964_17_20.peg or 1053228.3.1964_17_20.peg or 1053228.3.2241_21.peg or 1053228.3.2308_21.peg or 1053228.3.2334_21.peg or 1053228.3.3312_16_21.peg or 1053228.3.3312_16_21.peg or 1053228.3.3339_17_20.peg or 1053228.3.3339_17_20.peg or 1053228.3.5446_21.peg

10. prephenate dehydratase (PPNDH), EC 4.2.1.51
   proton + Prephenate => Carbon dioxide + Water + keto-phenylpyruvate  (cytosol)
   Genes: 1053228.3.488_13.peg

11. D-Phenylalanine:2-oxoglutarate aminotransferase (PHEAT)
   2-Oxoglutarate + D-Phenylalanine <=> D-Glutamate + keto-phenylpyruvate  (cytosol)
   Genes: WP_001998631.1 or WP_000648366.1

12. Phenylalanine Transaminase (PHETA1), EC 2.6.1.1, 2.6.1.42, 2.6.1.5, 2.6.1.57, 2.6.1.58, 2.6.1.9
   2-Oxoglutarate + L-phenylalanine <=> L-glutamate + keto-phenylpyruvate  (cytosol)
   Genes: 1053228.3.1214_21.peg or 1053228.3.1873_21.peg or 1053228.3.1964_17_20.peg or 1053228.3.1964_17_20.peg or 1053228.3.2241_21.peg or 1053228.3.2308_21.peg or 1053228.3.2334_21.peg or 1053228.3.3312_16_21.peg or 1053228.3.3312_16_21.peg or 1053228.3.3339_17_20.peg or 1053228.3.3339_17_20.peg or 1053228.3.5446_21.peg

13. Phenylpyruvate:Oxygen Oxidoreductase (Hydroxylating, Decarboxylating) (PPOR), EC 1.13.11.27
   O2 + keto-phenylpyruvate => 2-Hydroxyphenylacetate + Carbon dioxide  (cytosol)
   Genes: (IIK_RS23230 or WP_000810913.1) or (WP_000810913.1 or IIK_RS23230)

14. 3,4-dihydroxy-L-phenylalanine:oxygen oxidoreductase (deaminating) (DHLPHEOR)
   2 L-dopa <=> 2 3-(4-hydroxyphenyl)pyruvate + 2 Ammonium  (cytosol)
   Genes: WP_000495260.1

15. HMR_6802, EC 2.1.1.-
   N-methyltyraminium + S-Adenosyl-L-methionine => Hordenine + S-Adenosyl-L-homocysteine + proton  (cytosol)
   Genes: WP_000428847.1 or IIK_RS18110

16. L-Phenylalanine ammonia-lyase (PhAL)
   L-phenylalanine <=> trans-Cinnamate + Ammonium  (cytosol)
   Genes: IIK_RS06690 or WP_000631850.1

Genes: 1053228.3.1962_10.peg, 1053228.3.1963_9.peg, 1053228.3.3341_9.peg, IIK_RS09855, WP_000495260.1, WP_000427695.1, IIK_RS16520, IIK_RS03765, WP_000757087.1, WP_000428847.1, IIK_RS18110, 1053228.3.1214_21.peg, 1053228.3.1873_21.peg, 1053228.3.1964_17_20.peg, 1053228.3.2241_21.peg, 1053228.3.2308_21.peg, 1053228.3.2334_21.peg, 1053228.3.3312_16_21.peg, 1053228.3.3339_17_20.peg, 1053228.3.5446_21.peg, WP_001998631.1, WP_000648366.1, 1053228.3.488_13.peg, IIK_RS23230, WP_000810913.1, 1053228.3.1966.peg, IIK_RS06690, WP_000631850.1, IIK_RS03085, WP_000812102.1, 1053228.3.700_1.peg